Methane metabolism - Wolbachia endosymbiont of Listronotus oregonensis
KEGG pathway welo00680
Organism: Wolbachia endosymbiont of Listronotus oregonensis (Prokaryotes > Bacteria > Alphaproteobacteria > Wolbachia)
Genes are placed on KEGG's reference pathway by orthology. The organism may not use every step.
Class: Metabolism > Energy metabolism

Reactions:
- Glycine => L-Serine. 5,10-Methylenetetrahydrofolate + Glycine + H2O <=> Tetrahydrofolate + L-Serine (R00945, EC 2.1.2.1). Catalysed by glycine hydroxymethyltransferase: NMD99_04030.
- 2-Phospho-D-glycerate <=> Phosphoenolpyruvate. 2-Phospho-D-glycerate <=> Phosphoenolpyruvate + H2O (R00658, EC 4.2.1.11). Catalysed by enolase 1/2/3: eno (NMD99_04005).
- Oxaloacetate => (S)-Malate. (S)-Malate + NAD+ <=> Oxaloacetate + NADH + H+ (R00342, EC 1.1.1.37). Catalysed by malate dehydrogenase: mdh (NMD99_06325).
- (2R)-3-Sulfolactate => 3-Sulfopyruvate. (2R)-3-Sulfolactate + NAD+ <=> 3-Sulfopyruvate + NADH + H+ (R07136, EC 1.1.1.37). Catalysed by malate dehydrogenase: mdh.
- Glycerone phosphate <=> D-Fructose 1,6-bisphosphate. D-Fructose 1,6-bisphosphate <=> Glycerone phosphate + D-Glyceraldehyde 3-phosphate (R01068, EC 4.1.2.13). Catalysed by fructose-bisphosphate aldolase, class I: NMD99_06765.
- L-Serine => 5,10-Methylenetetrahydromethanopterin. L-Serine + 5,6,7,8-Tetrahydromethanopterin <=> 5,10-Methylenetetrahydromethanopterin + Glycine + H2O (R09099, EC 2.1.2.1). Catalysed by glycine hydroxymethyltransferase: NMD99_04030.
- 2-Phospho-D-glycerate <=> 3-Phospho-D-glycerate (R01518, EC 5.4.2.12). Catalysed by 2,3-bisphosphoglycerate-independent phosphoglycerate mutase: gpmI (NMD99_07105).
